One subsystem of SRR9205974.asm1 (Gibbons-Lab/2021_microbiome_course_data), a genome-scale metabolic model of an organism or community that the file does not name: 37 reactions and 22 genes.
The model file names no subsystems; reactions are grouped by the subsystem or pathway that their identifiers have in BiGG, VMH, KEGG or MetaCyc, so a group may be only a fragment of its pathway.

1. D-alanine-D-alanine dipeptidase, EC 3.4.13.22
   D-Alanyl-D-alanine + H2O -> 2 D-Alanine  (cytosol)
   Genes: k141_1982_356
   Rhea 20661, 20662; KEGG R07651; MetaNetX MNXR95675

2. L-alanyl-gamma-glutamate epimerase, EC 5.1.1.20
   L-alanine-D-glutamate <-> L-alanine-L-glutamate  (cytosol)
   Rhea 28394, 28395; KEGG R10938; MetaNetX MNXR95690

3. L-alanyl-gamma-L-glutamate peptidase, EC 3.4.13.18
   L-alanine-L-glutamate + H2O -> L-Alanine + L-Glutamate  (cytosol)
   Genes: k141_1250_133 or k141_1943_119
   Rhea 29335, 29336; MetaNetX MNXR101011

4. Murein D,D-endopeptidase (murein3px4p) (periplasm)
   H2O + Two disacharide linked murein units, tripeptide crosslinked tetrapeptide (A2pm->D-ala) (middle of chain) -> Two linked disacharide tetrapeptide and tripeptide murein units (uncrosslinked, middle of chain)  (periplasm)
   Genes: k141_1241_95 or k141_1250_150 or k141_349_2
   MetaNetX MNXR101435

5. Murein lytic transglycosylase (murein4p3p) (periplasm)
   Two linked disacharide tetrapeptide and tripeptide murein units (uncrosslinked, middle of chain) -> N-Acetyl-D-glucosamine(anhydrous)N-Acetylmuramyl-tripeptide + N-Acetyl-D-glucosamine(anhydrous)N-Acetylmuramyl-tetrapeptide  (periplasm)
   Genes: k141_1010_59 or k141_1250_147 or k141_1685_57
   MetaNetX MNXR143246

6. N-Acetyl-D-glucosamine(anhydrous)N-Acetylmuramyl-tripeptide amidase (periplasm)
   N-Acetyl-D-glucosamine(anhydrous)N-Acetylmuramyl-tripeptide + H2O -> L-alanine-D-glutamate-meso-2,6-diaminoheptanedioate + N-Acetyl-D-glucosamine(anhydrous)N-Acetylmuramic acid  (periplasm)
   Genes: k141_1555_182 or k141_349_2
   MetaNetX MNXR95543

7. Tripeptide (LalaDgluMdap) transport via ABC system (periplasm)
   L-alanine-D-glutamate-meso-2,6-diaminoheptanedioate [periplasm] + ATP [cytosol] + H2O [cytosol] -> L-alanine-D-glutamate-meso-2,6-diaminoheptanedioate [cytosol] + ADP [cytosol] + H+ [cytosol] + Phosphate [cytosol]
   Genes: k141_1363_2 or k141_529_1 or (k141_1363_2 and k141_1397_1) or (k141_1363_2 and k141_379_3)
   MetaNetX MNXR94970

8. UDP-N-acetylmuramate:L-alanyl-gamma-D-glutamyl-meso-diaminopimelate ligase
   L-alanine-D-glutamate-meso-2,6-diaminoheptanedioate + ATP + UDP-N-acetylmuramate -> ADP + H+ + Phosphate + UDP-N-acetylmuramoyl-L-alanyl-D-gamma-glutamyl-meso-2,6-diaminopimelate  (cytosol)
   Genes: k141_1982_105
   MetaNetX MNXR143440

9. GlcNAc-anhMurNAc transport in via proton symport (periplasm)
   N-Acetyl-D-glucosamine(anhydrous)N-Acetylmuramic acid [periplasm] + H+ [periplasm] -> N-Acetyl-D-glucosamine(anhydrous)N-Acetylmuramic acid [cytosol] + H+ [cytosol]
   Genes: k141_1982_270
   MetaNetX MNXR95555

10. N-Acetyl-D-glucosamine(anhydrous)N-Acetylmuramyl beta -1,4-N-acetylglucosaminidase
   N-Acetyl-D-glucosamine(anhydrous)N-Acetylmuramic acid + H2O -> N-Acetyl-D-glucosamine + 1,6-anhydrous-N-Acetylmuramate  (cytosol)
   Genes: k141_1865_53 or k141_1982_222
   MetaNetX MNXR95550

11. N-acetylglucosamine kinase, EC 2.7.1.59
   N-Acetyl-D-glucosamine + ATP -> N-Acetyl-D-glucosamine 6-phosphate + ADP + H+  (cytosol)
   Rhea 17417, 17418; KEGG R01201; MetaNetX MNXR95249

12. 1,6-anhydrous-N-Acetylmuramate kinase
   1,6-anhydrous-N-Acetylmuramate + ATP + H2O -> N-acetylmuramate 6-phosphate + ADP + H+  (cytosol)
   MetaNetX MNXR95840

13. GlcNAc-anhMurNAc tripeptide transport in via proton symport (periplasm)
   N-Acetyl-D-glucosamine(anhydrous)N-Acetylmuramyl-tripeptide [periplasm] + H+ [periplasm] -> N-Acetyl-D-glucosamine(anhydrous)N-Acetylmuramyl-tripeptide [cytosol] + H+ [cytosol]
   Genes: k141_1982_270
   MetaNetX MNXR95545

14. N-Acetyl-D-glucosamine(anhydrous)N-Acetylmuramyl-tripeptide amidase
   N-Acetyl-D-glucosamine(anhydrous)N-Acetylmuramyl-tripeptide + H2O -> L-alanine-D-glutamate-meso-2,6-diaminoheptanedioate + N-Acetyl-D-glucosamine(anhydrous)N-Acetylmuramic acid  (cytosol)
   Genes: k141_1555_182 or k141_349_2
   MetaNetX MNXR95543

15. N-Acetyl-D-glucosamine(anhydrous)N-Acetylmuramyl-tripeptide beta -1,4-N-acetylglucosaminidase
   N-Acetyl-D-glucosamine(anhydrous)N-Acetylmuramyl-tripeptide + H2O -> N-Acetyl-D-glucosamine + 1,6-anhydrous-N-Acetylmuramyl-tripeptide  (cytosol)
   Genes: k141_1865_53 or k141_1982_222
   MetaNetX MNXR95544

16. Anhydrous-N-Acetylmuramyl-tripeptide amidase
   1,6-anhydrous-N-Acetylmuramyl-tripeptide + H2O -> L-alanine-D-glutamate-meso-2,6-diaminoheptanedioate + 1,6-anhydrous-N-Acetylmuramate  (cytosol)
   Genes: k141_1555_182 or k141_349_2
   MetaNetX MNXR95792

17. N-Acetyl-D-glucosamine(anhydrous)N-Acetylmuramyl-tetrapeptide amidase (periplasm)
   N-Acetyl-D-glucosamine(anhydrous)N-Acetylmuramyl-tetrapeptide + H2O -> L-alanine-D-glutamate-meso-2,6-diaminoheptanedioate-D-alanine + N-Acetyl-D-glucosamine(anhydrous)N-Acetylmuramic acid  (periplasm)
   Genes: k141_1555_182 or k141_349_2
   MetaNetX MNXR95546

18. Tetrapeptide L,D-carboxypeptidase (periplasm)
   L-alanine-D-glutamate-meso-2,6-diaminoheptanedioate-D-alanine + H2O -> L-alanine-D-glutamate-meso-2,6-diaminoheptanedioate + D-Alanine  (periplasm)
   Genes: k141_349_2
   MetaNetX MNXR95049

19. Tetrapeptide (LalaDgluMdapDala) transport via ABC system (periplasm)
   L-alanine-D-glutamate-meso-2,6-diaminoheptanedioate-D-alanine [periplasm] + ATP [cytosol] + H2O [cytosol] -> L-alanine-D-glutamate-meso-2,6-diaminoheptanedioate-D-alanine [cytosol] + ADP [cytosol] + H+ [cytosol] + Phosphate [cytosol]
   Genes: k141_1363_2 or k141_529_1 or (k141_1363_2 and k141_1397_1) or (k141_1363_2 and k141_1397_1 and k141_379_3)
   MetaNetX MNXR95050

20. Tetrapeptide L,D-carboxypeptidase
   L-alanine-D-glutamate-meso-2,6-diaminoheptanedioate-D-alanine + H2O -> L-alanine-D-glutamate-meso-2,6-diaminoheptanedioate + D-Alanine  (cytosol)
   Genes: k141_1703_98
   MetaNetX MNXR95049

21. UDP-N-acetylmuramate:L-alanyl-gamma-D-glutamyl-meso-diaminopimelate-D-alanine ligase
   L-alanine-D-glutamate-meso-2,6-diaminoheptanedioate-D-alanine + ATP + UDP-N-acetylmuramate -> ADP + H+ + Phosphate + UDP-N-acetylmuramoyl-L-alanyl-D-gamma-glutamyl-meso-2,6-diaminopimelate-D-alanine  (cytosol)
   Genes: k141_1982_105
   MetaNetX MNXR143441

22. UDP-N-acetylmuramoyl-L-alanyl-D-gamma-glutamyl-meso-2,6-diaminopimelate-D-alanine L,D-carboxypeptidase
   H2O + UDP-N-acetylmuramoyl-L-alanyl-D-gamma-glutamyl-meso-2,6-diaminopimelate-D-alanine -> D-Alanine + UDP-N-acetylmuramoyl-L-alanyl-D-gamma-glutamyl-meso-2,6-diaminopimelate  (cytosol)
   Genes: k141_1703_98
   MetaNetX MNXR105116

23. N-Acetyl-D-glucosamine(anhydrous)N-Acetylmuramyl-tetrapeptide L,D-carboxypeptidase (periplasmic)
   N-Acetyl-D-glucosamine(anhydrous)N-Acetylmuramyl-tetrapeptide + H2O -> D-Alanine + N-Acetyl-D-glucosamine(anhydrous)N-Acetylmuramyl-tripeptide  (periplasm)
   Genes: k141_349_2
   MetaNetX MNXR95547

24. GlcNAc-anhMurNAc tetrapeptide transport in via proton symport (periplasm)
   N-Acetyl-D-glucosamine(anhydrous)N-Acetylmuramyl-tetrapeptide [periplasm] + H+ [periplasm] -> N-Acetyl-D-glucosamine(anhydrous)N-Acetylmuramyl-tetrapeptide [cytosol] + H+ [cytosol]
   Genes: k141_1982_270
   MetaNetX MNXR95549

25. N-Acetyl-D-glucosamine(anhydrous)N-Acetylmuramyl-tetrapeptide amidase
   N-Acetyl-D-glucosamine(anhydrous)N-Acetylmuramyl-tetrapeptide + H2O -> L-alanine-D-glutamate-meso-2,6-diaminoheptanedioate-D-alanine + N-Acetyl-D-glucosamine(anhydrous)N-Acetylmuramic acid  (cytosol)
   Genes: k141_1555_182 or k141_349_2
   MetaNetX MNXR95546

26. N-Acetyl-D-glucosamine(anhydrous)N-Acetylmuramyl-tetrapeptide L,D-carboxypeptidase
   N-Acetyl-D-glucosamine(anhydrous)N-Acetylmuramyl-tetrapeptide + H2O -> D-Alanine + N-Acetyl-D-glucosamine(anhydrous)N-Acetylmuramyl-tripeptide  (cytosol)
   Genes: k141_1703_98
   MetaNetX MNXR95547

27. N-Acetyl-D-glucosamine(anhydrous)N-Acetylmuramyl-tetrapeptide beta -1,4-N-acetylglucosaminidase
   N-Acetyl-D-glucosamine(anhydrous)N-Acetylmuramyl-tetrapeptide + H2O -> N-Acetyl-D-glucosamine + 1,6-anhydrous-N-Acetylmuramyl-tetrapeptide  (cytosol)
   Genes: k141_1865_53 or k141_1982_222
   MetaNetX MNXR95548

28. Anhydrous-N-Acetylmuramyl-tetrapeptide amidase
   1,6-anhydrous-N-Acetylmuramyl-tetrapeptide + H2O -> L-alanine-D-glutamate-meso-2,6-diaminoheptanedioate-D-alanine + 1,6-anhydrous-N-Acetylmuramate  (cytosol)
   Genes: k141_1555_182 or k141_349_2
   MetaNetX MNXR95793

29. Anhydrous-N-Acetylmuramyl-tetrapeptide L,D-carboxypeptidase
   1,6-anhydrous-N-Acetylmuramyl-tetrapeptide + H2O -> D-Alanine + 1,6-anhydrous-N-Acetylmuramyl-tripeptide  (cytosol)
   Genes: k141_1703_98
   MetaNetX MNXR95794

30. Murein D,D-endopeptidase (murein5px4p) (periplasm)
   H2O + Two disacharide linked murein units, pentapeptide crosslinked tetrapeptide (A2pm->D-ala) (middle of chain) -> Two linked disacharide pentapeptide and tetrapeptide murein units (uncrosslinked, middle of chain)  (periplasm)
   Genes: k141_1241_95 or k141_1250_150 or k141_349_2
   MetaNetX MNXR101436

31. Murein D,D-endopeptidase (murein4px4px4p) (periplasm)
   H2O + Three disacharide linked murein units (tetrapeptide crosslinked tetrapeptide (A2pm->D-ala) & tetrapeptide corsslinked tetrapeptide (A2pm->D-ala)) (middle of chain) -> Three disacharide linked murein units (tetrapeptide crosslinked tetrapeptide (A2pm->D-ala), one uncrosslinked tetrapaptide) (middle of chain)  (periplasm)
   Genes: k141_1241_95 or k141_1250_150 or k141_349_2
   MetaNetX MNXR143211

32. Murein lytic transglycosylase (murein4px4p4p) (periplasm)
   Three disacharide linked murein units (tetrapeptide crosslinked tetrapeptide (A2pm->D-ala), one uncrosslinked tetrapaptide) (middle of chain) -> N-Acetyl-D-glucosamine(anhydrous)N-Acetylmuramyl-tetrapeptide + Two disacharide linked murein units, tetrapeptide corsslinked tetrapeptide (A2pm->D-ala) (middle of chain)  (periplasm)
   Genes: k141_1010_59 or k141_1250_147 or k141_1685_57
   MetaNetX MNXR143248

33. Murein D,D-endopeptidase (murein4px4p) (periplasm)
   H2O + Two disacharide linked murein units, tetrapeptide corsslinked tetrapeptide (A2pm->D-ala) (middle of chain) -> Two linked disacharide tetrapeptide murein units (uncrosslinked, middle of chain)  (periplasm)
   Genes: k141_1241_95 or k141_1250_150 or k141_349_2
   MetaNetX MNXR143210

34. Murein lytic transglycosylase (murein4p4p) (periplasm)
   Two linked disacharide tetrapeptide murein units (uncrosslinked, middle of chain) -> 2 N-Acetyl-D-glucosamine(anhydrous)N-Acetylmuramyl-tetrapeptide  (periplasm)
   Genes: k141_1010_59 or k141_1250_147 or k141_1685_57
   MetaNetX MNXR143245

35. Murein L,D-endopeptidase (murein3px3p) (periplasm)
   H2O + Two disacharide linked murein units, tripeptide crosslinked tripeptide (A2pm->A2pm) (middle of chain) -> Two linked disacharide tripeptide murein units (uncrosslinked, middle of chain)  (periplasm)
   Genes: k141_1250_150 or k141_1256_76 or k141_1982_177 or k141_85_1
   MetaNetX MNXR143242

36. Murein lytic transglycosylase (murein3p3p) (periplasm)
   Two linked disacharide tripeptide murein units (uncrosslinked, middle of chain) -> 2 N-Acetyl-D-glucosamine(anhydrous)N-Acetylmuramyl-tripeptide  (periplasm)
   Genes: k141_1010_59 or k141_1250_147 or k141_1685_57
   MetaNetX MNXR143247

37. Murein L,D-endopeptidase (murein5px3p) (periplasm)
   H2O + Two disacharide linked murein units, pentapeptide corsslinked tripeptide (A2pm->A2pm) (middle of chain) -> Two linked disacharide pentapeptide and tripeptide murein units (uncrosslinked, middle of chain)  (periplasm)
   Genes: k141_1250_150 or k141_1256_76 or k141_1982_177 or k141_85_1
   MetaNetX MNXR143243

Genes: k141_1363_2, k141_529_1, k141_1397_1, k141_379_3, k141_1703_98, k141_349_2, k141_1555_182, k141_1865_53, k141_1982_222, k141_1982_270, k141_1982_356, k141_1250_133, k141_1943_119, k141_1241_95, k141_1250_150, k141_1256_76, k141_1982_177, k141_85_1, k141_1010_59, k141_1250_147, k141_1685_57, k141_1982_105

Subsystem: Murein Recycling